One subsystem of AGORA2 Enterococcus faecium EnGen0377, a genome-scale metabolic model of Enterococcus faecium EnGen0377, version 2.01: 12 reactions and 13 genes.

1. acyl-carrier protein synthase, EC 2.7.8.7
   apoprotein + CoA => acyl carrier protein + H+ + adenosine 3,5-bismonophosphate(4-)  (cytosol)
   Genes: I577_RS07440

2. ATP:Pantothenate 4-Phosphotransferase, EC 2.7.1.33
   ATP + pantetheine <=> ADP + H+ + Pantetheine 4-phosphate  (cytosol)
   Genes: 1138939.4.857_7.peg

3. Phosphopantetheine Adenylyltransferase (Ec 2.7.7.3)
   ATP + H+ + Pantetheine 4-phosphate => Dephospho-CoA + Diphosphate  (cytosol)
   Genes: 1138939.4.1549_15.peg

4. Dephospho Coenzyme A Kinase, EC 2.7.1.24
   ATP + Dephospho-CoA => ADP + CoA + H+  (cytosol)
   Genes: 1138939.4.1877_12.peg

5. 2 dehydropantoate formaldehyde lyase 3 methyl 2 oxobutanoate forming
   2-Dehydropantoate <=> 3-methyl-2-oxobutanoate + formaldehyde  (cytosol)
   Genes: I577_RS11505

6. 3-methyl-2-oxobutanoate hydroxymethyltransferase, EC 2.1.2.11
   3-methyl-2-oxobutanoate + H2O + 5,10-Methylenetetrahydrofolate => 2-Dehydropantoate + 5,6,7,8-Tetrahydrofolate  (cytosol)
   Genes: 1138939.4.2551.peg

7. 2-dehydropantoate 2-reductase, EC 1.1.1.169
   2-Dehydropantoate + H+ + NADPH => NADP+ + (R)-Pantoate  (cytosol)
   Genes: 1138939.4.246.peg or 1138939.4.589.peg

8. pantothenate synthase, EC 6.3.2.1
   beta-alanine + ATP + (R)-Pantoate => AMP + H+ + (R)-Pantothenate + Diphosphate  (cytosol)
   Genes: 1138939.4.2550.peg

9. Pantothenate Kinase, EC 2.7.1.33
   ATP + (R)-Pantothenate => D-4-Phosphopantothenate + ADP + H+  (cytosol)
   Genes: 1138939.4.857_7.peg

10. Phosphopantothenate-Cysteine Ligase, EC 6.3.2.-, 6.3.2.5
   D-4-Phosphopantothenate + ATP + L-cysteine => N-((R)-4-Phosphopantothenoyl)-L-cysteine + AMP + H+ + Diphosphate  (cytosol)
   Genes: I577_RS05075 or I577_RS05070

11. Phosphopantothenoylcysteine Decarboxylase, EC 4.1.1.36
   N-((R)-4-Phosphopantothenoyl)-L-cysteine + H+ => CO2 + Pantetheine 4-phosphate  (cytosol)
   Genes: 1138939.4.206.peg

12. (R)-4-Phosphopantothenate:L-Cysteine Ligase Ec:6.3.2.5
   D-4-Phosphopantothenate + CTP + L-cysteine => N-((R)-4-Phosphopantothenoyl)-L-cysteine + CMP + H+ + Diphosphate  (cytosol)
   Genes: 1138939.4.205.peg

Subsystem: CoA synthesis